One subsystem of Path2Models BMID000000140614, a genome-scale metabolic model of Lactobacillus brevis (strain ATCC 367 / JCM 1170): 1 reaction.
The model assigns no subsystems; reactions are grouped by the KEGG pathway of their KEGG reaction, so a group may be only a fragment of its pathway. Arrows are two-way because the pipeline did not curate directions.

- 2-oxoglutarate + L-tyrosine zwitterion <=> 3-(4-hydroxyphenyl)pyruvate + L-glutamate in the intracellular. L-tyrosine:2-oxoglutarate aminotransferase (EC 2.6.1.1, 2.6.1.5, 2.6.1.57, 2.6.1.9), no gene assigned.

Subsystem: Isoquinoline alkaloid biosynthesis